SRR9206305.asm1 (Gibbons-Lab/2021_microbiome_course_data): Cofactor and Prosthetic Group Metabolism
Organism: an organism or community that the file does not name
22 reactions and 26 genes.
The model file names no subsystems; reactions are grouped by the subsystem or pathway that their identifiers have in BiGG, VMH, KEGG or MetaCyc, so a group may be only a fragment of its pathway.

1. Alkaline phosphatase (Dihydroneopterin)
   2-Amino-4-hydroxy-6-(erythro-1,2,3-trihydroxypropyl)dihydropteridine triphosphate + 3 H2O => Dihydroneopterin + 2 H+ + 3 Phosphate  (cytosol)
   Genes: k141_130_35

2. Dephospho-CoA kinase
   ATP + Dephospho-CoA => ADP + Coenzyme A + H+  (cytosol)
   Genes: k141_23_3

3. GTP cyclohydrolase II
   GTP + 3 H2O => 2 5 Diamino 6 hydroxy 4 5 phosphoribosylamino pyrimidine + Formate + 2 H+ + Diphosphate  (cytosol)
   Genes: k141_265_14

4. ATP:GTP 3'-diphosphotransferase, EC 2.7.6.5
   ATP + GTP => AMP + Guanosine 3'-diphosphate 5'-triphosphate + H+  (cytosol)
   Genes: k141_149_4

5. 6-hydroxymethyl-dihydropterin pyrophosphokinase
   6-hydroxymethyl dihydropterin + ATP => 6-hydroxymethyl-dihydropterin pyrophosphate + AMP + H+  (cytosol)
   Genes: k141_154_6

6. Nicotinamide ribonucleotide phosphohydrolase
   H2O + NMN => Phosphate + N Ribosylnicotinamide  (cytosol)
   Genes: k141_179_12

7. Purine-nucleoside phosphorylase
   Phosphate + N Ribosylnicotinamide <=> Nicotinamide + Alpha-D-Ribose 1-phosphate + H+  (cytosol)
   Genes: k141_180_28

8. Nucleotide phosphatase
   Nicotinate D-ribonucleoside + Phosphate <=> Nicotinate + Alpha-D-Ribose 1-phosphate + H+  (cytosol)
   Genes: k141_180_28

9. Pantothenate synthase
   Beta-Alanine + ATP + (R)-Pantoate => AMP + (R)-Pantothenate + Diphosphate + H+  (cytosol)
   Genes: k141_255_135

10. Phosphopantothenate-cysteine ligase
   D-4'-Phosphopantothenate + CTP + L-Cysteine => N-((R)-4-Phosphopantothenoyl)-L-cysteine + CMP + Diphosphate + H+  (cytosol)
   Genes: k141_251_12

11. Pyridoxal kinase
   ATP + Pyridoxal => ADP + Pyridoxal 5'-phosphate + H+  (cytosol)
   Genes: k141_272_8

12. Riboflavin kinase
   ATP + Riboflavin C17H20N4O6 => ADP + FMN C17H19N4O9P + H+  (cytosol)
   Genes: k141_263_48

13. FMN adenylyltransferase
   ATP + FMN C17H19N4O9P + H+ => Flavin adenine dinucleotide oxidized + Diphosphate  (cytosol)
   Genes: k141_263_48

14. Riboflavin synthase
   4-(1-D-Ribitylamino)-5-aminouracil + 3,4-dihydroxy-2-butanone 4-phosphate => 6,7-Dimethyl-8-(1-D-ribityl)lumazine + 2 H2O + Phosphate  (cytosol)
   Genes: k141_255_85

15. Staphyloferrin A Mediated Iron Acquisition
   Fe2+ + Staphyloferrin A <=> Iron bound extracellular staphyloferrin A  (extracellular space)
   Genes: k141_116_12

16. Staphyloferrin B Mediated Iron Acquisition
   Fe2+ + Staphyloferrin B <=> Iron bound extracellular staphyloferrin B  (extracellular space)
   Genes: k141_116_12

17. Superoxide dismutase
   2 Superoxide anion + 2 H+ => Hydrogen peroxide + O2  (cytosol)
   Genes: k141_198_10

18. O-succinylbenzoate-CoA ligase
   ATP + Coenzyme A + O-Succinylbenzoate => AMP + Diphosphate + O-Succinylbenzoyl-CoA  (cytosol)
   Genes: k141_211_2

19. Hydrogen peroxide reductase (thioredoxin), EC 1.11.1.15, 1.11.1.16
   Hydrogen peroxide + Reduced thioredoxin => 2 H2O + Oxidized thioredoxin  (cytosol)
   Genes: k141_101_43 or k141_128_4 or k141_146_15 or k141_40_43 or k141_77_20 or (k141_101_43 and k141_52_6) or (k141_128_4 and k141_77_20) or (k141_40_43 and k141_52_6) or (k141_40_43 and k141_77_20) or (k141_101_43 and k141_128_3 and k141_128_4) or (k141_128_4 and k141_40_43 and k141_77_20)

20. Glycine-cleavage complex
   GcvH N6-(lipoyl)lysine + Glycine + H+ => CO2 + S-Aminomethyldihydrolipoylprotein (gcvH)  (cytosol)
   Genes: k141_102_17 and k141_263_26

21. Glycine cleavage complex
   S-Aminomethyldihydrolipoylprotein (gcvH) + 5,6,7,8-Tetrahydrofolate => Dihydrolipolprotein (gcvH) + 5,10-Methylenetetrahydrofolate + Ammonium  (cytosol)
   Genes: k141_23_15 and k141_263_26

22. Glycine-cleavage complex
   Dihydrolipolprotein (gcvH) + Nicotinamide adenine dinucleotide <=> GcvH N6-(lipoyl)lysine + H+ + Nicotinamide adenine dinucleotide - reduced  (cytosol)
   Genes: k141_18_10 and k141_263_26